Murein Recycling in an organism or community that the file does not name
Subsystem of SRR9274896.asm1 (Gibbons-Lab/2021_microbiome_course_data), a genome-scale metabolic model of an organism or community that the file does not name. It holds 37 reactions and 18 genes.
The model file names no subsystems; reactions are grouped by the subsystem or pathway that their identifiers have in BiGG, VMH, KEGG or MetaCyc, so a group may be only a fragment of its pathway.

1. D-alanine-D-alanine dipeptidase (ALAALAD), EC 3.4.13.22
   D-Alanyl-D-alanine + H2O => 2 D-Alanine  (cytosol)
   Genes: k141_1352_2
   Rhea 20661, 20662; KEGG R07651; MetaNetX MNXR95675

2. L-alanyl-gamma-glutamate epimerase (ALAGLUE), EC 5.1.1.20
   L-alanine-D-glutamate <=> L-alanine-L-glutamate  (cytosol)
   Rhea 28394, 28395; KEGG R10938; MetaNetX MNXR95690

3. L-alanyl-gamma-L-glutamate peptidase (LALGP), EC 3.4.13.18
   L-alanine-L-glutamate + H2O => L-Alanine + L-Glutamate  (cytosol)
   Genes: k141_569_1 or k141_681_6
   Rhea 29335, 29336; MetaNetX MNXR101011

4. Murein D,D-endopeptidase (murein3px4p) (periplasm) (MDDEP2pp)
   H2O + Two disacharide linked murein units, tripeptide crosslinked tetrapeptide (A2pm->D-ala) (middle of chain) => Two linked disacharide tetrapeptide and tripeptide murein units (uncrosslinked, middle of chain)  (periplasm)
   Genes: k141_403_2 or k141_678_13 or k141_906_2
   MetaNetX MNXR101435

5. Murein lytic transglycosylase (murein4p3p) (periplasm) (MLTGY2pp)
   Two linked disacharide tetrapeptide and tripeptide murein units (uncrosslinked, middle of chain) => N-Acetyl-D-glucosamine(anhydrous)N-Acetylmuramyl-tripeptide + N-Acetyl-D-glucosamine(anhydrous)N-Acetylmuramyl-tetrapeptide  (periplasm)
   Genes: k141_1402_3 or k141_598_1 or k141_707_8
   MetaNetX MNXR143246

6. N-Acetyl-D-glucosamine(anhydrous)N-Acetylmuramyl-tripeptide amidase (periplasm) (AGM3PApp)
   N-Acetyl-D-glucosamine(anhydrous)N-Acetylmuramyl-tripeptide + H2O => L-alanine-D-glutamate-meso-2,6-diaminoheptanedioate + N-Acetyl-D-glucosamine(anhydrous)N-Acetylmuramic acid  (periplasm)
   Genes: k141_557_2
   MetaNetX MNXR95543

7. Tripeptide (LalaDgluMdap) transport via ABC system (periplasm) (3PEPTabcpp)
   L-alanine-D-glutamate-meso-2,6-diaminoheptanedioate [periplasm] + ATP [cytosol] + H2O [cytosol] => L-alanine-D-glutamate-meso-2,6-diaminoheptanedioate [cytosol] + ADP [cytosol] + H+ [cytosol] + Phosphate [cytosol]
   Genes: k141_1478_1
   MetaNetX MNXR94970

8. UDP-N-acetylmuramate:L-alanyl-gamma-D-glutamyl-meso-diaminopimelate ligase (UM3PL)
   L-alanine-D-glutamate-meso-2,6-diaminoheptanedioate + ATP + UDP-N-acetylmuramate => ADP + H+ + Phosphate + UDP-N-acetylmuramoyl-L-alanyl-D-gamma-glutamyl-meso-2,6-diaminopimelate  (cytosol)
   Genes: k141_38_17
   MetaNetX MNXR143440

9. GlcNAc-anhMurNAc transport in via proton symport (periplasm) (AGMt2pp)
   N-Acetyl-D-glucosamine(anhydrous)N-Acetylmuramic acid [periplasm] + H+ [periplasm] => N-Acetyl-D-glucosamine(anhydrous)N-Acetylmuramic acid [cytosol] + H+ [cytosol]
   Genes: k141_492_3
   MetaNetX MNXR95555

10. N-Acetyl-D-glucosamine(anhydrous)N-Acetylmuramyl beta -1,4-N-acetylglucosaminidase (AGMH)
   N-Acetyl-D-glucosamine(anhydrous)N-Acetylmuramic acid + H2O => N-Acetyl-D-glucosamine + 1,6-anhydrous-N-Acetylmuramate  (cytosol)
   Genes: k141_1329_12
   MetaNetX MNXR95550

11. N-acetylglucosamine kinase (ACGAMK), EC 2.7.1.59
   N-Acetyl-D-glucosamine + ATP => N-Acetyl-D-glucosamine 6-phosphate + ADP + H+  (cytosol)
   Genes: k141_1481_3
   Rhea 17417, 17418; KEGG R01201; MetaNetX MNXR95249

12. 1,6-anhydrous-N-Acetylmuramate kinase (ANHMK)
   1,6-anhydrous-N-Acetylmuramate + ATP + H2O => N-acetylmuramate 6-phosphate + ADP + H+  (cytosol)
   MetaNetX MNXR95840

13. GlcNAc-anhMurNAc tripeptide transport in via proton symport (periplasm) (AGM3Pt2pp)
   N-Acetyl-D-glucosamine(anhydrous)N-Acetylmuramyl-tripeptide [periplasm] + H+ [periplasm] => N-Acetyl-D-glucosamine(anhydrous)N-Acetylmuramyl-tripeptide [cytosol] + H+ [cytosol]
   Genes: k141_492_3
   MetaNetX MNXR95545

14. N-Acetyl-D-glucosamine(anhydrous)N-Acetylmuramyl-tripeptide amidase (AGM3PA)
   N-Acetyl-D-glucosamine(anhydrous)N-Acetylmuramyl-tripeptide + H2O => L-alanine-D-glutamate-meso-2,6-diaminoheptanedioate + N-Acetyl-D-glucosamine(anhydrous)N-Acetylmuramic acid  (cytosol)
   Genes: k141_557_2
   MetaNetX MNXR95543

15. N-Acetyl-D-glucosamine(anhydrous)N-Acetylmuramyl-tripeptide beta -1,4-N-acetylglucosaminidase (AGM3PH)
   N-Acetyl-D-glucosamine(anhydrous)N-Acetylmuramyl-tripeptide + H2O => N-Acetyl-D-glucosamine + 1,6-anhydrous-N-Acetylmuramyl-tripeptide  (cytosol)
   Genes: k141_1329_12
   MetaNetX MNXR95544

16. Anhydrous-N-Acetylmuramyl-tripeptide amidase (AM3PA)
   1,6-anhydrous-N-Acetylmuramyl-tripeptide + H2O => L-alanine-D-glutamate-meso-2,6-diaminoheptanedioate + 1,6-anhydrous-N-Acetylmuramate  (cytosol)
   Genes: k141_557_2
   MetaNetX MNXR95792

17. N-Acetyl-D-glucosamine(anhydrous)N-Acetylmuramyl-tetrapeptide amidase (periplasm) (AGM4PApp)
   N-Acetyl-D-glucosamine(anhydrous)N-Acetylmuramyl-tetrapeptide + H2O => L-alanine-D-glutamate-meso-2,6-diaminoheptanedioate-D-alanine + N-Acetyl-D-glucosamine(anhydrous)N-Acetylmuramic acid  (periplasm)
   Genes: k141_557_2
   MetaNetX MNXR95546

18. Tetrapeptide L,D-carboxypeptidase (periplasm) (4PCPpp)
   L-alanine-D-glutamate-meso-2,6-diaminoheptanedioate-D-alanine + H2O => L-alanine-D-glutamate-meso-2,6-diaminoheptanedioate + D-Alanine  (periplasm)
   Genes: k141_403_2
   MetaNetX MNXR95049

19. Tetrapeptide (LalaDgluMdapDala) transport via ABC system (periplasm) (4PEPTabcpp)
   L-alanine-D-glutamate-meso-2,6-diaminoheptanedioate-D-alanine [periplasm] + ATP [cytosol] + H2O [cytosol] => L-alanine-D-glutamate-meso-2,6-diaminoheptanedioate-D-alanine [cytosol] + ADP [cytosol] + H+ [cytosol] + Phosphate [cytosol]
   Genes: k141_1478_1
   MetaNetX MNXR95050

20. Tetrapeptide L,D-carboxypeptidase (4PCP)
   L-alanine-D-glutamate-meso-2,6-diaminoheptanedioate-D-alanine + H2O => L-alanine-D-glutamate-meso-2,6-diaminoheptanedioate + D-Alanine  (cytosol)
   Genes: k141_899_16
   MetaNetX MNXR95049

21. UDP-N-acetylmuramate:L-alanyl-gamma-D-glutamyl-meso-diaminopimelate-D-alanine ligase (UM4PL)
   L-alanine-D-glutamate-meso-2,6-diaminoheptanedioate-D-alanine + ATP + UDP-N-acetylmuramate => ADP + H+ + Phosphate + UDP-N-acetylmuramoyl-L-alanyl-D-gamma-glutamyl-meso-2,6-diaminopimelate-D-alanine  (cytosol)
   Genes: k141_38_17
   MetaNetX MNXR143441

22. UDP-N-acetylmuramoyl-L-alanyl-D-gamma-glutamyl-meso-2,6-diaminopimelate-D-alanine L,D-carboxypeptidase (UM4PCP)
   H2O + UDP-N-acetylmuramoyl-L-alanyl-D-gamma-glutamyl-meso-2,6-diaminopimelate-D-alanine => D-Alanine + UDP-N-acetylmuramoyl-L-alanyl-D-gamma-glutamyl-meso-2,6-diaminopimelate  (cytosol)
   Genes: k141_899_16
   MetaNetX MNXR105116

23. N-Acetyl-D-glucosamine(anhydrous)N-Acetylmuramyl-tetrapeptide L,D-carboxypeptidase (periplasmic) (AGM4PCPpp)
   N-Acetyl-D-glucosamine(anhydrous)N-Acetylmuramyl-tetrapeptide + H2O => D-Alanine + N-Acetyl-D-glucosamine(anhydrous)N-Acetylmuramyl-tripeptide  (periplasm)
   Genes: k141_403_2
   MetaNetX MNXR95547

24. GlcNAc-anhMurNAc tetrapeptide transport in via proton symport (periplasm) (AGM4Pt2pp)
   N-Acetyl-D-glucosamine(anhydrous)N-Acetylmuramyl-tetrapeptide [periplasm] + H+ [periplasm] => N-Acetyl-D-glucosamine(anhydrous)N-Acetylmuramyl-tetrapeptide [cytosol] + H+ [cytosol]
   Genes: k141_492_3
   MetaNetX MNXR95549

25. N-Acetyl-D-glucosamine(anhydrous)N-Acetylmuramyl-tetrapeptide amidase (AGM4PA)
   N-Acetyl-D-glucosamine(anhydrous)N-Acetylmuramyl-tetrapeptide + H2O => L-alanine-D-glutamate-meso-2,6-diaminoheptanedioate-D-alanine + N-Acetyl-D-glucosamine(anhydrous)N-Acetylmuramic acid  (cytosol)
   Genes: k141_557_2
   MetaNetX MNXR95546

26. N-Acetyl-D-glucosamine(anhydrous)N-Acetylmuramyl-tetrapeptide L,D-carboxypeptidase (AGM4PCP)
   N-Acetyl-D-glucosamine(anhydrous)N-Acetylmuramyl-tetrapeptide + H2O => D-Alanine + N-Acetyl-D-glucosamine(anhydrous)N-Acetylmuramyl-tripeptide  (cytosol)
   Genes: k141_899_16
   MetaNetX MNXR95547

27. N-Acetyl-D-glucosamine(anhydrous)N-Acetylmuramyl-tetrapeptide beta -1,4-N-acetylglucosaminidase (AGM4PH)
   N-Acetyl-D-glucosamine(anhydrous)N-Acetylmuramyl-tetrapeptide + H2O => N-Acetyl-D-glucosamine + 1,6-anhydrous-N-Acetylmuramyl-tetrapeptide  (cytosol)
   Genes: k141_1329_12
   MetaNetX MNXR95548

28. Anhydrous-N-Acetylmuramyl-tetrapeptide amidase (AM4PA)
   1,6-anhydrous-N-Acetylmuramyl-tetrapeptide + H2O => L-alanine-D-glutamate-meso-2,6-diaminoheptanedioate-D-alanine + 1,6-anhydrous-N-Acetylmuramate  (cytosol)
   Genes: k141_557_2
   MetaNetX MNXR95793

29. Anhydrous-N-Acetylmuramyl-tetrapeptide L,D-carboxypeptidase (AM4PCP)
   1,6-anhydrous-N-Acetylmuramyl-tetrapeptide + H2O => D-Alanine + 1,6-anhydrous-N-Acetylmuramyl-tripeptide  (cytosol)
   Genes: k141_899_16
   MetaNetX MNXR95794

30. Murein D,D-endopeptidase (murein5px4p) (periplasm) (MDDEP3pp)
   H2O + Two disacharide linked murein units, pentapeptide crosslinked tetrapeptide (A2pm->D-ala) (middle of chain) => Two linked disacharide pentapeptide and tetrapeptide murein units (uncrosslinked, middle of chain)  (periplasm)
   Genes: k141_403_2 or k141_678_13 or k141_906_2
   MetaNetX MNXR101436

31. Murein D,D-endopeptidase (murein4px4px4p) (periplasm) (MDDEP4pp)
   H2O + Three disacharide linked murein units (tetrapeptide crosslinked tetrapeptide (A2pm->D-ala) & tetrapeptide corsslinked tetrapeptide (A2pm->D-ala)) (middle of chain) => Three disacharide linked murein units (tetrapeptide crosslinked tetrapeptide (A2pm->D-ala), one uncrosslinked tetrapaptide) (middle of chain)  (periplasm)
   Genes: k141_403_2 or k141_678_13 or k141_906_2
   MetaNetX MNXR143211

32. Murein lytic transglycosylase (murein4px4p4p) (periplasm) (MLTGY4pp)
   Three disacharide linked murein units (tetrapeptide crosslinked tetrapeptide (A2pm->D-ala), one uncrosslinked tetrapaptide) (middle of chain) => N-Acetyl-D-glucosamine(anhydrous)N-Acetylmuramyl-tetrapeptide + Two disacharide linked murein units, tetrapeptide corsslinked tetrapeptide (A2pm->D-ala) (middle of chain)  (periplasm)
   Genes: k141_1402_3 or k141_598_1 or k141_707_8
   MetaNetX MNXR143248

33. Murein D,D-endopeptidase (murein4px4p) (periplasm) (MDDEP1pp)
   H2O + Two disacharide linked murein units, tetrapeptide corsslinked tetrapeptide (A2pm->D-ala) (middle of chain) => Two linked disacharide tetrapeptide murein units (uncrosslinked, middle of chain)  (periplasm)
   Genes: k141_403_2 or k141_678_13 or k141_906_2
   MetaNetX MNXR143210

34. Murein lytic transglycosylase (murein4p4p) (periplasm) (MLTGY1pp)
   Two linked disacharide tetrapeptide murein units (uncrosslinked, middle of chain) => 2 N-Acetyl-D-glucosamine(anhydrous)N-Acetylmuramyl-tetrapeptide  (periplasm)
   Genes: k141_1402_3 or k141_598_1 or k141_707_8
   MetaNetX MNXR143245

35. Murein L,D-endopeptidase (murein3px3p) (periplasm) (MLDEP1pp)
   H2O + Two disacharide linked murein units, tripeptide crosslinked tripeptide (A2pm->A2pm) (middle of chain) => Two linked disacharide tripeptide murein units (uncrosslinked, middle of chain)  (periplasm)
   Genes: k141_149_18 or k141_829_3 or k141_906_2
   MetaNetX MNXR143242

36. Murein lytic transglycosylase (murein3p3p) (periplasm) (MLTGY3pp)
   Two linked disacharide tripeptide murein units (uncrosslinked, middle of chain) => 2 N-Acetyl-D-glucosamine(anhydrous)N-Acetylmuramyl-tripeptide  (periplasm)
   Genes: k141_1402_3 or k141_598_1 or k141_707_8
   MetaNetX MNXR143247

37. Murein L,D-endopeptidase (murein5px3p) (periplasm) (MLDEP2pp)
   H2O + Two disacharide linked murein units, pentapeptide corsslinked tripeptide (A2pm->A2pm) (middle of chain) => Two linked disacharide pentapeptide and tripeptide murein units (uncrosslinked, middle of chain)  (periplasm)
   Genes: k141_149_18 or k141_829_3 or k141_906_2
   MetaNetX MNXR143243

Genes: k141_1478_1, k141_899_16, k141_403_2, k141_1481_3, k141_557_2, k141_1329_12, k141_492_3, k141_1352_2, k141_569_1, k141_681_6, k141_678_13, k141_906_2, k141_149_18, k141_829_3, k141_1402_3, k141_598_1, k141_707_8, k141_38_17